Prokaryote_Universal (emmamglass/reconstructor): sterculate biosynthesis
Organism: an organism or community that the file does not name
6 reactions.
The model file names no subsystems; reactions are grouped by the subsystem or pathway that their identifiers have in BiGG, VMH, KEGG or MetaCyc, so a group may be only a fragment of its pathway.

- S-Adenosyl-L-methionine + Oleate → S-Adenosyl-homocysteine + H+ + dihydrosterculate in the cytosol. RXN-7421 (EC 2.1.1.79), no gene assigned.
- S-Adenosyl-L-methionine + Oleoyl-lipid ⇌ S-Adenosyl-homocysteine + H+ + Lipid-dihydrosterculate in the cytosol. rxn48180_c, no gene assigned.
- dihydrosterculate → 2 H+ + Sterculic acid in the cytosol. RXN-7422, no gene assigned.
- S-Adenosyl-L-methionine + Oleate → S-Adenosyl-homocysteine + H+ + dihydrosterculate in the cytosol. RXN-7421 (EC 2.1.1.79), no gene assigned.
- S-Adenosyl-L-methionine + Oleate → S-Adenosyl-homocysteine + H+ + dihydrosterculate in the cytosol. RXN-7421 (EC 2.1.1.79), no gene assigned.
- S-Adenosyl-L-methionine + Oleate → S-Adenosyl-homocysteine + H+ + dihydrosterculate in the cytosol. RXN-7421 (EC 2.1.1.79), no gene assigned.